Pathway: Basal transcription factors - Pyrococcus sp. NA2
KEGG pathway pyn03022
Organism: Pyrococcus sp. NA2 (Prokaryotes > Archaea > Methanobacteriota > Pyrococcus)
Projected from a reference pathway through KEGG orthologs, so not all of it need apply to this organism.
Class: Genetic Information Processing > Transcription

Genes
PNA2_0066: transcription initiation factor IIB [K03124]
PNA2_1532: transcription factor [K03120]
PNA2_1228: transcription initiation factor E subunit alpha [K03136]
PNA2_1348: DNA repair helicase rad3 [K10844; EC 5.6.2.3]
